One subsystem of AGORA2 Streptococcus pneumoniae 4075 00, a genome-scale metabolic model of Streptococcus pneumoniae 4075 00, version 2.01: 6 reactions and 5 genes.

- D-Glutamate ⇌ L-glutamate in the cytosol. glutamate racemase (EC 5.1.1.3), encoded by 760873.3.1749.peg. MetaNetX MNXR31606.
- 2-Oxoglutarate + L-alanine ⇌ L-glutamate + Pyruvate in the cytosol. L-Alanine Transaminase (EC 2.6.1.2), encoded by 760873.3.1895.peg. Rhea 19456; KEGG R00258; MetaNetX MNXR95698.
- ATP + L-glutamate + Ammonium → ADP + L-glutamine + H+ + phosphate in the cytosol. Glutamine Synthetase (EC 6.3.1.2), encoded by 760873.3.498_18.peg. Rhea 16172; KEGG R00253; MetaNetX MNXR100024.
- 2 L-glutamate + NADP+ ⇌ 2-Oxoglutarate + L-glutamine + H+ + NADPH in the cytosol. L-Glutamate:NADP+ oxidoreductase (transaminating) (EC 1.4.1.13), encoded by CN28_RS09895 and unknown gene. MetaNetX MNXR31609.
- L-glutamate + H2O + NADP+ ⇌ 2-Oxoglutarate + H+ + NADPH + Ammonium in the cytosol. glutamate dehydrogenase (NADP) (EC 1.4.1.4), encoded by 760873.3.996_8.peg. MetaNetX MNXR82980.
- 1-Pyrroline-5-carboxylate + 2 H2O + NAD+ → L-glutamate + H+ + NADH in the cytosol. 1-pyrroline-5-carboxylate dehydrogenase (EC 1.5.1.12), no gene assigned. MetaNetX MNXR69619.

Subsystem: Glutamate metabolism